Acarbose and validamycin biosynthesis - Alteromonas sp. RKMC-009
KEGG pathway alr00525
Organism: Alteromonas sp. RKMC-009 (Prokaryotes > Bacteria > other Gammaproteobacteria > Alteromonas)
Derived from the reference map by orthology, which does not show that the pathway is active here.
Class: Metabolism > Biosynthesis of other secondary metabolites

## Reactions
* D-Glucose 1-phosphate => dTDP-glucose. dTTP + D-Glucose 1-phosphate <=> Diphosphate + dTDP-glucose (R02328, EC 2.7.7.24). Catalysed by glucose-1-phosphate thymidylyltransferase: DS731_02715.
* dTDP-glucose => dTDP-4-oxo-6-deoxy-D-glucose. dTDP-glucose <=> dTDP-4-oxo-6-deoxy-D-glucose + H2O (R06513, EC 4.2.1.46). Catalysed by dTDP-glucose 4,6-dehydratase: DS731_06465, rfbB (DS731_02730).
